Folate metabolism in Blautia nov ERR1022275
Subsystem of AGORA2 Blautia nov ERR1022275, a genome-scale metabolic model of Blautia nov ERR1022275, version 2.01. It holds 22 reactions and 20 genes.

1. 4-amino-4-deoxychorismate synthase, EC 2.6.1.85
   chorismate + L-glutamine → 4-amino-4-deoxychorismate + L-glutamate  (cytosol)
   Genes: ERR1022275.contigs.RAST.CDS.1737 or ERR1022275.contigs.RAST.CDS.1497 or ERR1022275.contigs.RAST.CDS.1736

2. 4-aminobenzoate synthase, EC 4.1.3.38
   4-amino-4-deoxychorismate → 4-Aminobenzoate + H+ + Pyruvate  (cytosol)
   Genes: ERR1022275.contigs.RAST.CDS.1735

3. dihydropteroate synthase, EC 2.5.1.15
   2-Amino-4-hydroxy-6-hydroxymethyl-7,8-dihydropteridine + 4-Aminobenzoate → Dihydropteroate + H2O  (cytosol)
   Genes: ERR1022275.contigs.RAST.CDS.2354

4. dihydrofolate synthase, EC 6.3.2.12
   ATP + Dihydropteroate + L-glutamate → ADP + 7,8-Dihydrofolate + H+ + phosphate  (cytosol)
   Genes: (ERR1022275.contigs.RAST.CDS.546 or ERR1022275.contigs.RAST.CDS.2276) and (ERR1022275.contigs.RAST.CDS.546 or ERR1022275.contigs.RAST.CDS.2276)

5. dihydrofolate reductase, EC 1.5.1.3
   7,8-Dihydrofolate + NADP+ ⇌ Folate + NADPH  (cytosol)
   Genes: ERR1022275.contigs.RAST.CDS.2669

6. Dihydrofolate Reductase, EC 1.5.1.3
   7,8-Dihydrofolate + H+ + NADPH ⇌ NADP+ + 5,6,7,8-Tetrahydrofolate  (cytosol)
   Genes: ERR1022275.contigs.RAST.CDS.2669

7. TetrahydrofolateL-glutamate gamma-ligase (ADP-forming), EC 6.3.2.17
   ATP + L-glutamate + 5,6,7,8-Tetrahydrofolate → ADP + H+ + phosphate + Tetrahydrofolyl-[Glu](2)  (cytosol)
   Genes: (ERR1022275.contigs.RAST.CDS.546 or ERR1022275.contigs.RAST.CDS.2276) and (ERR1022275.contigs.RAST.CDS.546 or ERR1022275.contigs.RAST.CDS.2276)

8. Formate-Tetrahydrofolate Ligase, EC 6.3.2.17
   ATP + Formate + 5,6,7,8-Tetrahydrofolate → 10-Formyltetrahydrofolate + ADP + phosphate  (cytosol)
   Genes: ERR1022275.contigs.RAST.CDS.2234 or ERR1022275.contigs.RAST.CDS.1437

9. Folylpolyglutamate Synthetase (10Fthf), EC 6.3.2.17
   10-Formyltetrahydrofolate + ATP + 4 L-glutamate → 10-formyltetrahydrofolate-[Glu](5) + ADP + 3 H2O + H+ + phosphate  (cytosol)
   Genes: (ERR1022275.contigs.RAST.CDS.2276 or ERR1022275.contigs.RAST.CDS.546) and (ERR1022275.contigs.RAST.CDS.546 or ERR1022275.contigs.RAST.CDS.2276)

10. Methenyltetrahydrofolate Cyclohydrolase, EC 3.5.4.9
   H2O + 5,10-Methenyltetrahydrofolate ⇌ 10-Formyltetrahydrofolate + H+  (cytosol)
   Genes: (ERR1022275.contigs.RAST.CDS.2234 or ERR1022275.contigs.RAST.CDS.1437) or (ERR1022275.contigs.RAST.CDS.2232 and ERR1022275.contigs.RAST.CDS.2232)

11. dihydropteroate synthase, EC 2.5.1.15
   2-Amino-4-hydroxy-6-hydroxymethyl-7,8-dihydropteridine diphosphate + 4-Aminobenzoate → Dihydropteroate + Diphosphate  (cytosol)
   Genes: ERR1022275.contigs.RAST.CDS.2354

12. alkaline phosphatase (Dihydroneopterin), EC 3.1.3.1
   7,8-dihydroneopterin 3-triphosphate(4-) + 3 H2O → Dihydroneopterin + 2 H+ + 3 phosphate  (cytosol)
   Genes: ERR1022275.contigs.RAST.CDS.2353

13. Meso-diaminopimelate D-dehydrogenase, EC 1.4.1.16
   meso-2,6-Diaminoheptanedioate + H2O + NADP+ ⇌ H+ + L-2-Amino-6-oxopimelate + NADPH + Ammonium  (cytosol)
   Genes: ERR1022275.contigs.RAST.CDS.3183

14. Formiminotetrahydrofolate Cyclodeaminase (Ec 4.3.1.4), EC 3.2.1.18
   5-Formiminotetrahydrofolate + 2 H+ ⇌ 5,10-Methenyltetrahydrofolate + Ammonium  (cytosol)
   Genes: ERR1022275.contigs.RAST.CDS.2233

15. Methylenetetrahydrofolate Dehydrogenase (NADP), EC 1.5.1.5
   5,10-Methylenetetrahydrofolate + NADP+ ⇌ 5,10-Methenyltetrahydrofolate + NADPH  (cytosol)
   Genes: ERR1022275.contigs.RAST.CDS.2232 and ERR1022275.contigs.RAST.CDS.2232

16. 5-Formethyltetrahydrofolate Cyclo-Ligase, EC 6.3.3.2
   5-formyltetrahydrofolate(2-) + ATP → ADP + 5,10-Methenyltetrahydrofolate + phosphate  (cytosol)
   Genes: ERR1022275.contigs.RAST.CDS.2444 or ERR1022275.contigs.RAST.CDS.2443

17. 2-amino-4-hydroxy-6-hydroxymethyldihydropteridine diphosphokinase, EC 2.7.6.3
   2-Amino-4-hydroxy-6-hydroxymethyl-7,8-dihydropteridine + ATP → 2-Amino-4-hydroxy-6-hydroxymethyl-7,8-dihydropteridine diphosphate + AMP + H+  (cytosol)
   Genes: ERR1022275.contigs.RAST.CDS.2355

18. methylenetetrahydrofolate reductase NADPH2, EC 1.5.1.20
   5-Methyltetrahydrofolate + NADP+ ⇌ 2 H+ + 5,10-Methylenetetrahydrofolate + NADPH  (cytosol)
   Genes: ERR1022275.contigs.RAST.CDS.2150 or ERR1022275.contigs.RAST.CDS.2245

19. GTP 7, 8-8, 9-Dihydrolase, EC 3.5.4.16
   GTP + H2O → Formamidopyrimidine nucleoside triphosphate  (cytosol)
   Genes: ERR1022275.contigs.RAST.CDS.2352

20. Formamidopyrimidine Nucleoside Triphosphate 7, 8-8, 9-Dihydrolase, EC 3.5.4.16
   Formamidopyrimidine nucleoside triphosphate + H2O → 2,5-Diaminopyrimidine nucleoside triphosphate + Formate + H+  (cytosol)
   Genes: ERR1022275.contigs.RAST.CDS.2352

21. GTP 7, 8-8, 9-Dihydrolase, EC 3.5.4.16
   2,5-Diaminopyrimidine nucleoside triphosphate → 2,5-Diamino-6-(5-triphosphoryl-3,4-trihydroxy-2-oxopentyl)- amino-4-oxopyrimidine  (cytosol)
   Genes: ERR1022275.contigs.RAST.CDS.2352

22. 2-Amino-4-Hydroxy-6- (Erythro-1, 2, 3-Trihydroxypropyl) Dihydropteridine Triphosphate 7, 8-8, 9-Dihydrolase, EC 3.5.4.16
   7,8-dihydroneopterin 3-triphosphate(4-) + H2O → 2,5-Diamino-6-(5-triphosphoryl-3,4-trihydroxy-2-oxopentyl)- amino-4-oxopyrimidine  (cytosol)
   Genes: ERR1022275.contigs.RAST.CDS.2352